Oxidative Phosphorylation in an organism or community that the file does not name
Subsystem of SRR9274874.asm1 (Gibbons-Lab/2021_microbiome_course_data), a genome-scale metabolic model of an organism or community that the file does not name. It holds 24 reactions and 33 genes.
The model file names no subsystems; reactions are grouped by the subsystem or pathway that their identifiers have in BiGG, VMH, KEGG or MetaCyc, so a group may be only a fragment of its pathway.

- ADP [cytosol] + 4 H+ [periplasm] + Phosphate [cytosol] <-> ATP [cytosol] + H2O [cytosol] + 3 H+ [cytosol]. ATP synthase (four protons for one ATP) (periplasm) (EC 3.6.3.14), encoded by (k141_606_13 and k141_606_6) or (k141_606_5 and k141_606_6) or (k141_606_10 and k141_606_13 and k141_606_6).
- ATP [cytosol] + Calcium [extracellular space] + H2O [cytosol] -> ADP [cytosol] + Calcium [cytosol] + H+ [cytosol] + Phosphate [cytosol]. Calcium transport via ABC system (EC 3.6.3.8), encoded by k141_536_31.
- 2 H+ [cytosol] + 0.5 O2 [cytosol] + Ubiquinol-8 [cytosol] -> H2O [cytosol] + 2 H+ [extracellular space] + Ubiquinone-8 [cytosol]. Cytochrome oxidase bd (ubiquinol-8: 2 protons), encoded by k141_496_157.
- 2 H+ [cytosol] + 0.5 O2 [cytosol] + Ubiquinol-8 [cytosol] -> H2O [cytosol] + 2 H+ [periplasm] + Ubiquinone-8 [cytosol]. Cytochrome oxidase bd (ubiquinol-8: 2 protons) (periplasm), encoded by k141_496_157.
- Hydrogen [cytosol] + 2 H+ [cytosol] + Ubiquinone-8 [cytosol] -> 2 H+ [periplasm] + Ubiquinol-8 [cytosol]. Hydrogenase (ubiquinone-8: 2 protons) (periplasm), encoded by k141_528_21.
- L-Lactate + Ubiquinone-8 -> Pyruvate + Ubiquinol-8 in the cytosol. L-Lactate dehydrogenase (ubiquinone) (EC 1.1.2.3), encoded by k141_162_58.
- H2O + Pyruvate + Ubiquinone-8 -> Acetate + CO2 + Ubiquinol-8 in the cytosol. Pyruvate oxidase, encoded by k141_197_30.
- 4 H+ [cytosol] + NADH [cytosol] + Ubiquinone-8 [cytosol] -> 3 H+ [periplasm] + NAD+ [cytosol] + Ubiquinol-8 [cytosol]. NADH dehydrogenase (ubiquinone-8 & 3 protons) (periplasm) (EC 1.6.5.3), encoded by (k141_49_62 and k141_528_15 and k141_528_17 and k141_528_19 and k141_528_20 and k141_528_21 and k141_528_22) or (k141_49_62 and k141_528_13 and k141_528_15 and k141_528_17 and k141_528_19 and k141_528_20 and k141_528_21 and k141_528_22) or (k141_49_60 and k141_49_62 and k141_528_13 and k141_528_15 and k141_528_16 and k141_528_17 and k141_528_20 and k141_528_21 and k141_528_22).
- 2-Demethylmenaquinone 8 [cytosol] + 4 H+ [cytosol] + NADH [cytosol] -> 2-Demethylmenaquinol 8 [cytosol] + 3 H+ [periplasm] + NAD+ [cytosol]. NADH dehydrogenase (demethylmenaquinone-8 & 3 protons) (periplasm) (EC 1.6.5.3), encoded by (k141_49_62 and k141_528_15 and k141_528_17 and k141_528_19 and k141_528_20 and k141_528_21 and k141_528_22) or (k141_49_62 and k141_528_13 and k141_528_15 and k141_528_17 and k141_528_19 and k141_528_20 and k141_528_21 and k141_528_22).
- H+ + NADH + Ubiquinone-8 -> NAD+ + Ubiquinol-8 in the cytosol. NADH dehydrogenase (ubiquinone-8 ), encoded by k141_485_39 or k141_528_13 or (k141_49_60 and k141_49_62 and k141_528_14 and k141_528_15 and k141_528_17 and k141_528_19 and k141_528_20 and k141_528_21).
- 2-Demethylmenaquinone 8 + H+ + NADH -> 2-Demethylmenaquinol 8 + NAD+ in the cytosol. NADH dehydrogenase (demethylmenaquinone-8 & 0 protons), encoded by k141_485_39 or (k141_49_62 and k141_528_15 and k141_528_17 and k141_528_19 and k141_528_20 and k141_528_21 and k141_528_22) or (k141_49_60 and k141_49_62 and k141_528_14 and k141_528_15 and k141_528_17 and k141_528_19 and k141_528_20 and k141_528_21).
- NAD+ + NADPH -> NADH + NADP+ in the cytosol. NAD transhydrogenase (EC 1.6.1.1, 1.6.1.2, 1.6.1.3), encoded by k141_162_46 or k141_347_42.
- 5 H+ + 3 NADH + Nitrite -> 2 H2O + 3 NAD+ + Ammonium in the cytosol. Nitrite Reductase (NADH) (EC 1.7.1.15, 1.7.1.4), encoded by k141_204_16.
- ATP + Phosphate -> ADP + Diphosphate in the cytosol. Polyphosphate kinase, encoded by k141_366_74.
- ATP + Diphosphate -> ADP + Inorganic triphosphate in the cytosol. Polyphosphate kinase, encoded by k141_366_74.
- 2 O2 + Ubiquinol-8 -> 2 H+ + 2 Superoxide anion + Ubiquinone-8 in the cytosol. Quinol monooxygenase (Ubiquinol-8), no gene assigned.
- FADH2 + Ubiquinone-8 -> FAD + Ubiquinol-8 in the cytosol. Succinate dehyrdogenase, encoded by k141_197_18.
- Ubiquinone-8 + Succinate -> Fumarate + Ubiquinol-8 in the cytosol. Succinate dehydrogenase (irreversible), encoded by k141_183_20 or (k141_183_20 and k141_56_2).
- 2 H+ [periplasm] + NADH [cytosol] + NADP+ [cytosol] -> 2 H+ [cytosol] + NAD+ [cytosol] + NADPH [cytosol]. NAD(P) transhydrogenase (periplasm) (EC 1.6.1.1), encoded by k141_347_42.
- H+ + NADPH + Oxidized thioredoxin -> NADP+ + Reduced thioredoxin in the cytosol. Thioredoxin reductase (NADPH) (EC 1.6.4.5, 1.8.1.9), encoded by k141_239_118 or k141_291_14 or k141_297_15 or k141_385_75 or k141_431_30 or (k141_291_14 and k141_297_15) or (k141_297_15 and k141_385_75).
- 2 H+ [cytosol] + Menaquinol 8 [cytosol] + 0.5 O2 [cytosol] -> H2O [cytosol] + 2 H+ [periplasm] + Menaquinone 8 [cytosol]. Cytochrome oxidase bd (menaquinol-8: 2 protons) (periplasm), encoded by k141_496_157 or (k141_193_12 and k141_496_157).
- L-Lactate + Menaquinone 8 -> Menaquinol 8 + Pyruvate in the cytosol. L-Lactate dehydrogenase (menaquinone) (EC 1.1.2.3), encoded by k141_162_58.
- H+ + Menaquinone 8 + NADH -> Menaquinol 8 + NAD+ in the cytosol. NADH dehydrogenase (menaquinone-8 & 0 protons), encoded by k141_485_39 or (k141_49_62 and k141_528_15 and k141_528_17 and k141_528_19 and k141_528_20 and k141_528_21 and k141_528_22) or (k141_49_60 and k141_49_62 and k141_528_14 and k141_528_15 and k141_528_17 and k141_528_19 and k141_528_20 and k141_528_21).
- 4 H+ [cytosol] + Menaquinone 8 [cytosol] + NADH [cytosol] -> 3 H+ [periplasm] + Menaquinol 8 [cytosol] + NAD+ [cytosol]. NADH dehydrogenase (menaquinone-8 & 3 protons) (periplasm) (EC 1.6.5.3), encoded by (k141_49_62 and k141_528_15 and k141_528_17 and k141_528_19 and k141_528_20 and k141_528_21 and k141_528_22) or (k141_49_62 and k141_528_13 and k141_528_15 and k141_528_17 and k141_528_19 and k141_528_20 and k141_528_21 and k141_528_22).

Genes: k141_606_13, k141_606_6, k141_606_5, k141_606_10, k141_536_31, k141_496_157, k141_193_12, k141_528_21, k141_162_58, k141_485_39, k141_49_62, k141_528_15, k141_528_17, k141_528_19, k141_528_20, k141_528_22, k141_49_60, k141_528_14, k141_528_13, k141_528_16, k141_162_46, k141_347_42, k141_204_16, k141_197_30, k141_366_74, k141_197_18, k141_183_20, k141_56_2, k141_239_118, k141_291_14, k141_297_15, k141_385_75, k141_431_30